One subsystem of AGORA2 Enterococcus faecalis T16, a genome-scale metabolic model of Enterococcus faecalis T16, version 2.01: 12 reactions and 6 genes.

- Glyceraldehyde 3-phosphate + H+ + Pyruvate → CO2 + 1-deoxy-D-xylulose 5-phosphate in the cytosol. 1-deoxy-D-xylulose 5-phosphate synthase (EC 4.1.3.37), no gene assigned.
- 1-deoxy-D-xylulose 5-phosphate + H+ + NADPH → 2-C-methyl-D-erythritol 4-phosphate + NADP+ in the cytosol. 1-deoxy-D-xylulose reductoisomerase (EC 1.1.1.267), no gene assigned.
- 2-C-methyl-D-erythritol 4-phosphate + CTP + H+ → 4-(cytidine 5-diphospho)-2-C-methyl-D-erythritol + Diphosphate in the cytosol. 2-C-methyl-D-erythritol 4-phosphate cytidylyltransferase (EC 2.7.7.60), encoded by UMG_RS13055.
- 4-(cytidine 5-diphospho)-2-C-methyl-D-erythritol + ATP → 2-phospho-4-(cytidine 5-diphospho)-2-C-methyl-D-erythritol + ADP + H+ in the cytosol. 4-(cytidine 5-diphospho)-2-C-methyl-D-erythritol kinase (EC 2.7.1.148), encoded by UMG_RS03835.
- 2-phospho-4-(cytidine 5-diphospho)-2-C-methyl-D-erythritol → 2-C-methyl-D-erythritol 2,4-cyclodiphosphate + CMP in the cytosol. 2-C-methyl-D-erythritol 2,4-cyclodiphosphate synthase (EC 4.6.1.12), encoded by UMG_RS03790.
- 2-C-methyl-D-erythritol 2,4-cyclodiphosphate + NADH → 1-hydroxy-2-methyl-2-(E)-butenyl 4-diphosphate + H2O + NAD+ in the cytosol. 2C-methyl-D-erythritol 2,4 cyclodiphosphate dehydratase (EC 1.17.7.1), no gene assigned.
- 1-hydroxy-2-methyl-2-(E)-butenyl 4-diphosphate + H+ + NADH → Dimethylallyl diphosphate + H2O + NAD+ in the cytosol. 1-hydroxy-2-methyl-2-(E)-butenyl 4-diphosphate reductase (dmpp) (EC 1.17.1.2), no gene assigned.
- 2-trans,6-trans,10-trans-geranylgeranyl diphosphate(3-) + Isopentenyl diphosphate → all-trans-Pentaprenyl diphosphate + Diphosphate in the cytosol. geranylgeranyltranstransferase (EC 2.5.1.81), encoded by (UMG_RS17375 or UMG_RS12770) or UMG_RS17370.
- Isopentenyl diphosphate + all-trans-Pentaprenyl diphosphate → all-trans-Hexaprenyl diphosphate + Diphosphate in the cytosol. trans-pentaprenyltranstransferase (EC 2.5.1.90), encoded by (UMG_RS17375 or UMG_RS12770) or UMG_RS17370.
- all-trans-Hexaprenyl diphosphate + Isopentenyl diphosphate → all-trans-Heptaprenyl diphosphate + Diphosphate in the cytosol. trans-hexaprenyltranstransferase (EC 2.5.1.30), encoded by (UMG_RS17375 or UMG_RS12770) and UMG_RS17370.
- all-trans-Heptaprenyl diphosphate + Isopentenyl diphosphate → all-trans-Octaprenyl diphosphate + Diphosphate in the cytosol. all-trans-Heptaprenyltransferase (EC 2.5.1.90), no gene assigned.
- Farnesyl diphosphate + 4 Isopentenyl diphosphate → all-trans-Heptaprenyl diphosphate + 4 Diphosphate in the cytosol. prenyl transferase (EC 2.5.1.30), no gene assigned.

Genes: UMG_RS03835, UMG_RS17375, UMG_RS12770, UMG_RS17370, UMG_RS03790, UMG_RS13055

Subsystem: Terpenoid backbone biosynthesis